One subsystem of eco_cellfree (igem2016-uoft-drylab/gol_FBA), a genome-scale metabolic model of Escherichia coli str. K-12 substr. MG1655: 9 reactions and 12 genes.

reaction | equation | compartment | EC | gene rule | PMID
alanine racemase | L-Alanine <-> D-Alanine | all | 5.1.1.1 | dadX or alr | -
D-Amino acid dehydrogenase | H2O + Flavin adenine dinucleotide oxidized + D-Alanine -> Flavin adenine dinucleotide reduced + Ammonium + Pyruvate | all | 1.4.99.1 | dadA | -
L-alanine transaminase | L-Alanine + 2-Oxoglutarate <-> Pyruvate + L-Glutamate | all | 2.6.1.2 | alaA or alaC | -
aspartate transaminase | L-Aspartate + 2-Oxoglutarate <-> Oxaloacetate + L-Glutamate | all | 2.6.1.1 | aspC | -
L-asparaginase | H2O + L-Asparagine -> L-Aspartate + Ammonium | all | 3.5.1.1 | ansA or iaaA | -
asparagine synthase (glutamine-hydrolysing) | L-Glutamine + L-Aspartate + H2O + ATP -> L-Asparagine + AMP + H+ + Diphosphate + L-Glutamate | all | 6.3.5.4 | asnB | -
L-asparaginase | L-Asparagine + H2O -> L-Aspartate + Ammonium | all | 3.5.1.1 | ansB | -
asparagine synthetase | ATP + L-Aspartate + Ammonium -> L-Asparagine + AMP + H+ + Diphosphate | all | 6.3.1.1 | asnA | -
L-aspartase | L-Aspartate -> Ammonium + Fumarate | all | 4.3.1.1 | aspA | -

Genes: dadX, alr, alaA, alaC, ansA, iaaA, ansB, asnB, asnA, aspA, aspC, dadA

Subsystem: Alanine and Aspartate Metabolism